One subsystem of sf301 (PaulineGHG/aucomana), a genome-scale metabolic model of an organism or community that the file does not name: 3 reactions and 2 genes.

1. (1->4)-2-acetamido-2-deoxy-beta-D-glucan glycanohydrolase
   chitin + H2O → 2 a chitodextrin  (cytosol)
   Genes: SF1683

2. chitotriose β-N-acetylglucosaminidase
   N,N',N''-triacetylchitotriose + H2O → N,N'-diacetylchitobiose + N-Acetyl-D-glucosamine  (cytosol)
   Genes: SF1111

3. N,N'-diacetylchitobiose β-N-acetylglucosaminidase
   N,N'-diacetylchitobiose + H2O → 2 N-Acetyl-D-glucosamine  (cytosol)
   Genes: SF1111

Genes: SF1683, SF1111

Subsystem: chitin degradation II (Vibrio)